AA4 (Toepfer-Lab/C7-maize-syncom): Purine and Pyrimidine Biosynthesis
Organism: an organism or community that the file does not name
26 reactions and 29 genes.
The model file names no subsystems; reactions are grouped by the subsystem or pathway that their identifiers have in BiGG, VMH, KEGG or MetaCyc, so a group may be only a fragment of its pathway.

reaction | equation | compartment | EC | gene rule | PMID
AIRC3: Phosphoribosylaminoimidazole carboxylase (mutase rxn) | 5-amino-1-(5-phospho-D-ribosyl)imidazole-4-carboxylate <=> 5-phosphoribosyl-5-carboxyaminoimidazole | cytosol | 5.4.99.18 | WP_020885164.1 | -
ASPCT: Aspartate carbamoyltransferase | L-Aspartate + Carbamoyl phosphate => N-Carbamoyl-L-aspartate + H+ + Phosphate | cytosol | 2.1.3.2 | WP_014168402.1 or (WP_014168402.1 and WP_025205744.1) | -
DHORTS: Dihydroorotase | (S)-Dihydroorotate + H2O <=> N-Carbamoyl-L-aspartate + H+ | cytosol | 3.5.2.3 | WP_047955359.1 or WP_079231474.1 | -
CTPS2: CTP synthase (glutamine) | ATP + L-Glutamine + H2O + UTP => ADP + CTP + L-Glutamate + 2 H+ + Phosphate | cytosol | 6.3.4.2 | WP_014171412.1 | -
DHORD2: Dihydoorotic acid dehydrogenase (quinone8) | (S)-Dihydroorotate + Ubiquinone-8 => Orotate + Ubiquinol-8 | cytosol | - | WP_020884800.1 | -
ORPT: Orotate phosphoribosyltransferase | Orotate + 5-Phospho-alpha-D-ribose 1-diphosphate => Orotidine 5'-phosphate + Diphosphate | cytosol | 2.4.2.10 | WP_014168048.1 | -
OMPDC: Orotidine-5'-phosphate decarboxylase | H+ + Orotidine 5'-phosphate => CO2 + UMP | cytosol | 4.1.1.23 | WP_079231992.1 | -
DHORD5: Dihydroorotic acid (menaquinone-8) | (S)-Dihydroorotate + Menaquinone 8 => Menaquinol 8 + Orotate | cytosol | - | WP_020884800.1 | -
GLUPRT: Glutamine phosphoribosyldiphosphate amidotransferase | L-Glutamine + H2O + 5-Phospho-alpha-D-ribose 1-diphosphate => L-Glutamate + Diphosphate + 5-Phospho-beta-D-ribosylamine | cytosol | 2.4.2.14 | WP_014171028.1 | -
PRAGSr: Phosphoribosylglycinamide synthase | ATP + Glycine + 5-Phospho-beta-D-ribosylamine <=> ADP + N1-(5-Phospho-D-ribosyl)glycinamide + H+ + Phosphate | cytosol | 6.3.4.13 | WP_020882989.1 | -
GARFT: Phosphoribosylglycinamide formyltransferase | 10-Formyltetrahydrofolate + N1-(5-Phospho-D-ribosyl)glycinamide <=> N2-Formyl-N1-(5-phospho-D-ribosyl)glycinamide + H+ + 5,6,7,8-Tetrahydrofolate | cytosol | 2.1.2.2 | WP_014171132.1 | -
PRFGS: Phosphoribosylformylglycinamidine synthase | ATP + N2-Formyl-N1-(5-phospho-D-ribosyl)glycinamide + L-Glutamine + H2O => ADP + 2-(Formamido)-N1-(5-phospho-D-ribosyl)acetamidine + L-Glutamate + H+ + Phosphate | cytosol | 6.3.5.3 | WP_079231772.1 | -
PRAIS: Phosphoribosylaminoimidazole synthase | ATP + 2-(Formamido)-N1-(5-phospho-D-ribosyl)acetamidine => ADP + 5-amino-1-(5-phospho-D-ribosyl)imidazole + Phosphate + 2 H+ | cytosol | 6.3.3.1 | WP_020883059.1 | -
AIRC2: Phosphoribosylaminoimidazole carboxylase | 5-amino-1-(5-phospho-D-ribosyl)imidazole + ATP + Bicarbonate => 5-phosphoribosyl-5-carboxyaminoimidazole + ADP + H+ + Phosphate | cytosol | 6.3.4.18 | WP_079231344.1 | -
AICART: Phosphoribosylaminoimidazolecarboxamide formyltransferase | 10-Formyltetrahydrofolate + 5-Amino-1-(5-Phospho-D-ribosyl)imidazole-4-carboxamide <=> 5-Formamido-1-(5-phospho-D-ribosyl)imidazole-4-carboxamide + 5,6,7,8-Tetrahydrofolate | cytosol | 2.1.2.3 | WP_079231508.1 | -
IMPC: IMP cyclohydrolase | H2O + IMP <=> 5-Formamido-1-(5-phospho-D-ribosyl)imidazole-4-carboxamide | cytosol | 2.1.2.3, 3.5.4.10 | WP_079231508.1 | -
GART: GAR transformylase-T | ATP + Formate + N1-(5-Phospho-D-ribosyl)glycinamide => ADP + N2-Formyl-N1-(5-phospho-D-ribosyl)glycinamide + H+ + Phosphate | cytosol | 2.1.2.- | WP_079230848.1 | -
PRASCSi: Phosphoribosylaminoimidazolesuccinocarboxamide synthase | 5-amino-1-(5-phospho-D-ribosyl)imidazole-4-carboxylate + L-Aspartate + ATP => (S)-2-[5-Amino-1-(5-phospho-D-ribosyl)imidazole-4-carboxamido]succinate + ADP + H+ + Phosphate | cytosol | 6.3.2.6 | WP_008501631.1 | -
ADSL2r: Adenylosuccinate lyase | (S)-2-[5-Amino-1-(5-phospho-D-ribosyl)imidazole-4-carboxamido]succinate <=> 5-Amino-1-(5-Phospho-D-ribosyl)imidazole-4-carboxamide + Fumarate | cytosol | 4.3.2.2 | WP_020884458.1 | -
ADSL1r: Adenylsuccinate lyase | N6-(1,2-Dicarboxyethyl)-AMP <=> AMP + Fumarate | cytosol | 4.3.2.2 | WP_020884458.1 | -
YUMPS: YUMP synthetase | Alpha-D-Ribose 5-phosphate + Uracil <=> H2O + Pseudouridine 5 phosphate | cytosol | - | WP_014171393.1 or WP_049023356.1 or (WP_049023356.1 and WP_079231822.1) or (WP_014169568.1 and WP_014170938.1 and WP_025206405.1) | -
ADSS: Adenylosuccinate synthase | L-Aspartate + GTP + IMP => N6-(1,2-Dicarboxyethyl)-AMP + GDP + 2 H+ + Phosphate | cytosol | 6.3.4.4 | WP_025206256.1 | -
GMPR: GMP reductase | GMP + 2 H+ + NADPH => IMP + NADP+ + Ammonium | cytosol | 1.7.1.7 | WP_014168641.1 | -
IMPD: IMP dehydrogenase | H2O + IMP + NAD+ => H+ + NADH + Xanthosine 5'-phosphate | cytosol | 1.1.1.205 | WP_020883040.1 | -
GMPS: GMP synthase | ATP + Ammonium + Xanthosine 5'-phosphate => AMP + GMP + 2 H+ + Diphosphate | cytosol | 6.3.5.2 | WP_014171154.1 | -
GMPS2: GMP synthase | ATP + L-Glutamine + H2O + Xanthosine 5'-phosphate => AMP + L-Glutamate + GMP + 2 H+ + Diphosphate | cytosol | 6.3.5.2 | WP_014171154.1 | -

Genes: WP_020884458.1, WP_025206256.1, WP_079231508.1, WP_079231344.1, WP_020885164.1, WP_014168402.1, WP_025205744.1, WP_014171412.1, WP_020884800.1, WP_047955359.1, WP_079231474.1, WP_014171132.1, WP_079230848.1, WP_014171028.1, WP_014168641.1, WP_014171154.1, WP_020883040.1, WP_079231992.1, WP_014168048.1, WP_020882989.1, WP_020883059.1, WP_008501631.1, WP_079231772.1, WP_014171393.1, WP_049023356.1, WP_079231822.1, WP_014169568.1, WP_014170938.1, WP_025206405.1